One subsystem of MS_reconstructed_model.sbml (mishakula-group/BioEMMA_article), a genome-scale metabolic model of an organism or community that the file does not name: 13 reactions and 12 genes.
The model file names no subsystems; reactions are grouped by the subsystem or pathway that their identifiers have in BiGG, VMH, KEGG or MetaCyc, so a group may be only a fragment of its pathway.

1. cellobiose glucohydrolase, EC 3.2.1.21, 3.2.1.74
   H2O + CELB → 2 D-Glucose  (cytosol)
   Genes: JOIDHODP_02467

2. alpha,alpha-Trehalose glucohydrolase, EC 3.2.1.28
   H2O + TRHL ⇌ 2 D-Glucose  (cytosol)
   Genes: JOIDHODP_02986 or JOIDHODP_02986 or JOIDHODP_01469

3. alpha,alpha-Trehalose-6-phosphate phosphoglucohydrolase, EC 3.2.1.122, 3.2.1.93
   H2O + Trehalose 6-phosphate ⇌ D-Glucose + D-glucose-6-phosphate  (cytosol)
   Genes: JOIDHODP_02657

4. Maltose:phosphate 1-beta-D-glucosyltransferase, EC 2.4.1.8
   Phosphate + Maltose ⇌ D-Glucose + beta-D-Glucose 1-phosphate  (cytosol)
   Genes: JOIDHODP_02540

5. Maltodextrin glucosidase (maltotriose), EC 2.4.1.8, 3.2.1.20
   H2O + Amylotriose ⇌ D-Glucose + Maltose  (cytosol)
   Genes: JOIDHODP_02329

6. Amylomaltase (maltotriose), EC 2.4.1.25, 2.4.1.8, 3.2.1.20
   Maltose + Amylotriose ⇌ D-Glucose + Maltotetraose  (cytosol)
   Genes: JOIDHODP_02551

7. Amylomaltase (maltotetraose), EC 2.4.1.25, 2.4.1.8, 3.2.1.20
   Maltose + Maltotetraose ⇌ D-Glucose + Maltopentaose  (cytosol)
   Genes: JOIDHODP_02551

8. Amylomaltase (maltopentaose), EC 2.4.1.25, 2.4.1.8, 3.2.1.20
   Maltose + Maltopentaose ⇌ D-Glucose + Maltohexaose  (cytosol)
   Genes: JOIDHODP_02551

9. maltose glucohydrolase, EC 3.2.1.20
   H2O + Maltose → 2 D-Glucose  (cytosol)
   Genes: JOIDHODP_02329

10. beta-D-Glucose 1-phosphate 1,6-phosphomutase, EC 5.4.2.6
   beta-D-Glucose 1-phosphate ⇌ beta-D-Glucose 6-phosphate  (cytosol)
   Genes: JOIDHODP_02832

11. Maltose-6'-phosphate 6-phosphoglucohydrolase, EC 3.2.1.122
   H2O + maltose-6-phosphate → D-Glucose + D-glucose-6-phosphate  (cytosol)
   Genes: JOIDHODP_02092 or JOIDHODP_02091

12. ATP:alpha-D-glucose-1-phosphate adenylyltransferase, EC 2.7.7.27
   ATP + Glucose-1-phosphate → PPi + ADPglucose  (cytosol)
   Genes: JOIDHODP_02538

13. Trehalose-6-phosphate phosphohydrolase, EC 3.1.3.12
   H2O + Trehalose 6-phosphate → Phosphate + TRHL  (cytosol)
   Genes: JOIDHODP_00093

Genes: JOIDHODP_02986, JOIDHODP_01469, JOIDHODP_02329, JOIDHODP_02467, JOIDHODP_02657, JOIDHODP_02092, JOIDHODP_02091, JOIDHODP_02538, JOIDHODP_02540, JOIDHODP_02832, JOIDHODP_00093, JOIDHODP_02551

Subsystem: Starch and sucrose metabolism